Folate biosynthesis - Burkholderia oklahomensis C6786
KEGG pathway boc00790
Organism: Burkholderia oklahomensis C6786 (Prokaryotes > Bacteria > Betaproteobacteria > Burkholderia)
Projected from a reference pathway through KEGG orthologs, so not all of it need apply to this organism.
Class: Metabolism > Metabolism of cofactors and vitamins

Tetrahydrofolate biosynthesis, GTP => THF (module M00126, complete in this genome)
1. GTP => Formamidopyrimidine nucleoside triphosphate. GTP + H2O <=> Formamidopyrimidine nucleoside triphosphate (R00428, EC 3.5.4.16). Catalysed by GTP cyclohydrolase IA: folE (BG90_4114); GTP cyclohydrolase IB: folE2 (BG90_4629).
2. Formamidopyrimidine nucleoside triphosphate => 2,5-Diaminopyrimidine nucleoside triphosphate. Formamidopyrimidine nucleoside triphosphate + H2O <=> 2,5-Diaminopyrimidine nucleoside triphosphate + Formate (R05046, EC 3.5.4.16). Catalysed by GTP cyclohydrolase IA: folE; GTP cyclohydrolase IB: folE2.
3. 2,5-Diaminopyrimidine nucleoside triphosphate <=> 2,5-Diamino-6-(5'-triphosphoryl-3',4'-trihydroxy-2'-oxopentyl)-amino-4-oxopyrimidine (R05048, EC 3.5.4.16). Catalysed by GTP cyclohydrolase IA: folE; GTP cyclohydrolase IB: folE2.
4. 2,5-Diamino-6-(5'-triphosphoryl-3',4'-trihydroxy-2'-oxopentyl)-amino-4-oxopyrimidine => 7,8-Dihydroneopterin 3'-triphosphate. 7,8-Dihydroneopterin 3'-triphosphate + H2O <=> 2,5-Diamino-6-(5'-triphosphoryl-3',4'-trihydroxy-2'-oxopentyl)-amino-4-oxopyrimidine (R04639, EC 3.5.4.16). Catalysed by GTP cyclohydrolase IA: folE; GTP cyclohydrolase IB: folE2.
5. 7,8-Dihydroneopterin 3'-triphosphate => Dihydroneopterin phosphate. 7,8-Dihydroneopterin 3'-triphosphate + H2O <=> Dihydroneopterin phosphate + Diphosphate (R04638, EC 3.6.1.67). Catalysed by dihydroneopterin triphosphate diphosphatase: BG90_948.
6. Dihydroneopterin phosphate => 7,8-Dihydroneopterin. Reaction R04621. No gene is listed for this step.
- Alternative to steps 5-6: 7,8-Dihydroneopterin 3'-triphosphate => 7,8-Dihydroneopterin. 7,8-Dihydroneopterin 3'-triphosphate + 3 H2O <=> 7,8-Dihydroneopterin + 3 Orthophosphate (R04620, EC 3.1.3.1). Catalysed by alkaline phosphatase: BG90_1227, BG90_1228.
7. 7,8-Dihydroneopterin => 6-(Hydroxymethyl)-7,8-dihydropterin. 7,8-Dihydroneopterin <=> Glycolaldehyde + 6-(Hydroxymethyl)-7,8-dihydropterin (R03504, EC 4.1.2.25). Catalysed by 7,8-dihydroneopterin aldolase/epimerase/oxygenase: BG90_1283, BG90_5053.
8. 6-(Hydroxymethyl)-7,8-dihydropterin => 6-Hydroxymethyl-7,8-dihydropterin diphosphate. ATP + 6-(Hydroxymethyl)-7,8-dihydropterin <=> AMP + 6-Hydroxymethyl-7,8-dihydropterin diphosphate (R03503, EC 2.7.6.3). Catalysed by 2-amino-4-hydroxy-6-hydroxymethyldihydropteridine diphosphokinase: folK (BG90_2240).
9. From the product of step 7: 6-(Hydroxymethyl)-7,8-dihydropterin => Dihydropteroate. 6-(Hydroxymethyl)-7,8-dihydropterin + 4-Aminobenzoate <=> Dihydropteroate + H2O (R03066, EC 2.5.1.15). Catalysed by dihydropteroate synthase: folP (BG90_218).
10. From the product of step 8: 6-Hydroxymethyl-7,8-dihydropterin diphosphate => Dihydropteroate. 6-Hydroxymethyl-7,8-dihydropterin diphosphate + 4-Aminobenzoate <=> Diphosphate + Dihydropteroate (R03067, EC 2.5.1.15). Catalysed by dihydropteroate synthase: folP.
11. Dihydropteroate => Dihydrofolate. ATP + Dihydropteroate + L-Glutamate <=> ADP + Orthophosphate + Dihydrofolate (R02237, EC 6.3.2.12, 6.3.2.17). Catalysed by dihydrofolate synthase / folylpolyglutamate synthase: folC (BG90_4694).
12. Dihydrofolate <=> Tetrahydrofolate. Tetrahydrofolate + NAD+ <=> Dihydrofolate + NADH + H+ (R00936, EC 1.5.1.3). Catalysed by dihydrofolate reductase: BG90_2609. Alternatively: Tetrahydrofolate + NADP+ <=> Dihydrofolate + NADPH + H+ (R00939, EC 1.5.1.3). Catalysed by dihydrofolate reductase: BG90_2609.

PreQ1 biosynthesis, GTP => 7-Aminomethyl-7-deazaguanine (module M00988, complete in this genome)
1. GTP => Formamidopyrimidine nucleoside triphosphate. Reaction R00428 (folE, folE2), as in step 1 of module M00126.
2. Formamidopyrimidine nucleoside triphosphate => 2,5-Diaminopyrimidine nucleoside triphosphate. Reaction R05046 (folE, folE2), as in step 2 of module M00126.
3. 2,5-Diaminopyrimidine nucleoside triphosphate => 2,5-Diamino-6-(5'-triphosphoryl-3',4'-trihydroxy-2'-oxopentyl)-amino-4-oxopyrimidine. Reaction R05048 (folE, folE2), as in step 3 of module M00126.
4. 2,5-Diamino-6-(5'-triphosphoryl-3',4'-trihydroxy-2'-oxopentyl)-amino-4-oxopyrimidine => 7,8-Dihydroneopterin 3'-triphosphate. Reaction R04639 (folE, folE2), as in step 4 of module M00126.
5. 7,8-Dihydroneopterin 3'-triphosphate => 6-Carboxy-5,6,7,8-tetrahydropterin. 7,8-Dihydroneopterin 3'-triphosphate + H2O <=> 6-Carboxy-5,6,7,8-tetrahydropterin + Acetaldehyde + Triphosphate (R09959, EC 4.1.2.50). Catalysed by 6-pyruvoyltetrahydropterin/6-carboxytetrahydropterin synthase: queD (BG90_1454).
6. 6-Carboxy-5,6,7,8-tetrahydropterin => 7-Carboxy-7-carbaguanine. 6-Carboxy-5,6,7,8-tetrahydropterin <=> 7-Carboxy-7-carbaguanine + Ammonia (R10002, EC 4.3.99.3). Catalysed by 7-carboxy-7-deazaguanine synthase: BG90_1455.
7. 7-Carboxy-7-carbaguanine => 7-Cyano-7-carbaguanine. 2 ATP + Ammonia + 7-Carboxy-7-carbaguanine <=> 2 AMP + 2 Diphosphate + 7-Cyano-7-carbaguanine (R09978, EC 6.3.4.20). Catalysed by 7-cyano-7-deazaguanine synthase: queC (BG90_1456), BG90_154.
8. 7-Cyano-7-carbaguanine => 7-Aminomethyl-7-carbaguanine. 7-Aminomethyl-7-carbaguanine + 2 NADP+ <=> 7-Cyano-7-carbaguanine + 2 NADPH + 2 H+ (R07605, EC 1.7.1.13). Catalysed by 7-cyano-7-deazaguanine reductase: queF (BG90_961).

Molybdenum cofactor biosynthesis, GTP => molybdenum cofactor (module M00880, complete in this genome)
1. GTP => (8S)-3',8-Cyclo-7,8-dihydroguanosine 5'-triphosphate. GTP + S-Adenosyl-L-methionine + Reduced acceptor <=> (8S)-3',8-Cyclo-7,8-dihydroguanosine 5'-triphosphate + 5'-Deoxyadenosine + L-Methionine + Acceptor (R09394, EC 4.1.99.22). Catalysed by GTP 3',8-cyclase: moaA (BG90_2639).
2. (8S)-3',8-Cyclo-7,8-dihydroguanosine 5'-triphosphate => Precursor Z. (8S)-3',8-Cyclo-7,8-dihydroguanosine 5'-triphosphate + H2O <=> Precursor Z + Diphosphate (R11372, EC 4.6.1.17). Catalysed by cyclic pyranopterin monophosphate synthase: moaC (BG90_845).
3. Precursor Z => Molybdopterin. Precursor Z + 2 Thiocarboxy-[sulfur-carrier protein] <=> Molybdopterin + 2 Sulfur-carrier protein (R09395, EC 2.8.1.12). Catalysed by molybdopterin synthase catalytic subunit: BG90_3180.
4. Molybdopterin => Adenylated molybdopterin. ATP + Molybdopterin <=> Diphosphate + Adenylated molybdopterin (R09726, EC 2.7.7.75). Catalysed by molybdopterin adenylyltransferase: BG90_2606.
5. Adenylated molybdopterin => Molybdoenzyme molybdenum cofactor. Adenylated molybdopterin + Molybdate <=> Molybdoenzyme molybdenum cofactor + AMP + H2O (R09735, EC 2.10.1.1). Catalysed by molybdopterin molybdotransferase: BG90_2637, BG90_3178, BG90_4871.

Further reactions
- GTP => 2,5-Diamino-6-(5-phospho-D-ribosylamino)pyrimidin-4(3H)-one. GTP + 4 H2O <=> Formate + 2,5-Diamino-6-(5-phospho-D-ribosylamino)pyrimidin-4(3H)-one + 2 Orthophosphate (R00425, EC 3.5.4.25). Catalysed by GTP cyclohydrolase II: BG90_5316, ribA (BG90_5538); 3,4-dihydroxy 2-butanone 4-phosphate synthase / GTP cyclohydrolase II: ribB (BG90_2448).
- 7,8-Dihydroneopterin 3'-triphosphate => 6-Pyruvoyltetrahydropterin. 7,8-Dihydroneopterin 3'-triphosphate <=> 6-Pyruvoyltetrahydropterin + Triphosphate (R04286, EC 4.2.3.12). Catalysed by 6-pyruvoyltetrahydropterin/6-carboxytetrahydropterin synthase: queD.
- 7,8-Dihydroneopterin => 7,8-Dihydroxanthopterin. 7,8-Dihydroneopterin + Oxygen <=> 7,8-Dihydroxanthopterin + Formate + Glycolaldehyde (R11037, EC 1.13.11.81). Catalysed by 7,8-dihydroneopterin aldolase/epimerase/oxygenase: BG90_1283, BG90_5053.
- 7,8-Dihydroneopterin <=> 7,8-Dihydromonapterin (R11073, EC 5.1.99.8). Catalysed by 7,8-dihydroneopterin aldolase/epimerase/oxygenase: BG90_1283, BG90_5053.
- Dihydrofolate <=> Folate. Dihydrofolate + NAD+ <=> Folate + NADH + H+ (R02235, EC 1.5.1.3). Catalysed by dihydrofolate reductase: BG90_2609.
- Folate => Tetrahydrofolate. Tetrahydrofolate + 2 NAD+ <=> Folate + 2 NADH + 2 H+ (R00937, EC 1.5.1.3). Catalysed by dihydrofolate reductase: BG90_2609.
- Tetrahydrofolate <=> THF-L-glutamate. ATP + Tetrahydrofolate + L-Glutamate <=> ADP + Orthophosphate + THF-L-glutamate (R00942, EC 6.3.2.17). Catalysed by dihydrofolate synthase / folylpolyglutamate synthase: folC.
- Folate => Tetrahydrofolate. Tetrahydrofolate + 2 NADP+ <=> Folate + 2 NADPH + 2 H+ (R00940, EC 1.5.1.3). Catalysed by dihydrofolate reductase: BG90_2609.
- Dihydrofolate <=> Folate. Dihydrofolate + NADP+ <=> Folate + NADPH + H+ (R02236, EC 1.5.1.3). Catalysed by dihydrofolate reductase: BG90_2609.
- Tetrahydrobiopterin => 4a-Hydroxytetrahydrobiopterin. L-Phenylalanine + Tetrahydrobiopterin + Oxygen <=> L-Tyrosine + 4a-Hydroxytetrahydrobiopterin (R07211, EC 1.14.16.1). Catalysed by phenylalanine-4-hydroxylase: phhA (BG90_1586).
- 4a-Hydroxytetrahydrobiopterin => Dihydrobiopterin. 4a-Hydroxytetrahydrobiopterin <=> Dihydrobiopterin + H2O (R04734, EC 4.2.1.96). Catalysed by 4a-hydroxytetrahydrobiopterin dehydratase: pcbd1 (BG90_1585).
- 7,8-Dihydrobiopterin => Tetrahydrobiopterin. Tetrahydrobiopterin + NADP+ <=> 7,8-Dihydrobiopterin + NADPH + H+ (R11765, EC 1.5.1.3). Catalysed by dihydrofolate reductase: BG90_2609.
- Molybdoenzyme molybdenum cofactor => Guanylyl molybdenum cofactor. Molybdoenzyme molybdenum cofactor + GTP <=> Guanylyl molybdenum cofactor + Diphosphate (R11581, EC 2.7.7.77). Catalysed by molybdenum cofactor guanylyltransferase: mobA (BG90_2638).
- Molybdoenzyme molybdenum cofactor => Cytidylyl molybdenum cofactor. Molybdoenzyme molybdenum cofactor + CTP <=> Cytidylyl molybdenum cofactor + Diphosphate (R11582, EC 2.7.7.76). Catalysed by molybdenum cofactor cytidylyltransferase: BG90_5264.
- Chorismate => 4-Amino-4-deoxychorismate. Chorismate + L-Glutamine <=> 4-Amino-4-deoxychorismate + L-Glutamate (R01716, EC 2.6.1.85). Catalysed by para-aminobenzoate synthetase / 4-amino-4-deoxychorismate lyase: BG90_2237.
- 4-Amino-4-deoxychorismate => 4-Aminobenzoate. 4-Amino-4-deoxychorismate <=> 4-Aminobenzoate + Pyruvate (R05553, EC 4.1.3.38). Catalysed by para-aminobenzoate synthetase / 4-amino-4-deoxychorismate lyase: BG90_2237.
- THF-polyglutamate <=> THF-polyglutamate. ATP + THF-polyglutamate(n) + L-Glutamate <=> ADP + Orthophosphate + THF-polyglutamate(n+1) (R04241, EC 6.3.2.17). Catalysed by dihydrofolate synthase / folylpolyglutamate synthase: folC.

Modules complete in this genome
- Tetrahydrofolate biosynthesis, GTP => THF (M00126)
- Molybdenum cofactor biosynthesis, GTP => molybdenum cofactor (M00880)
- PreQ1 biosynthesis, GTP => 7-Aminomethyl-7-deazaguanine (M00988)
